One subsystem of ModelinRefCondition_adocbl_c (bgoli/cbmpy-dev), a genome-scale metabolic model of an organism or community that the file does not name: 3 reactions.
The model file names no subsystems; reactions are grouped by the subsystem or pathway that their identifiers have in BiGG, VMH, KEGG or MetaCyc, so a group may be only a fragment of its pathway.

- H+ + Malonyl-[acyl-carrier protein] + Acetyl-ACP -> CO2 + Acetoacetyl-ACP + acyl carrier protein in the cytosol. beta-ketoacyl-ACP synthase (EC 2.3.1.-, 2.3.1.179, 2.3.1.180), no gene assigned.
- acyl carrier protein + Malonyl-CoA <-> Malonyl-[acyl-carrier protein] + CoA in the cytosol. Malonyl-CoA-ACP transacylase (EC 2.3.1.-, 2.3.1.0, 2.3.1.39), no gene assigned.
- H+ + Malonyl-[acyl-carrier protein] + Acetyl-CoA -> CO2 + Acetoacetyl-ACP + CoA in the cytosol. beta-ketoacyl-ACP synthase (2) (EC 2.3.1.180), no gene assigned.

Subsystem: Membrane Lipid Metabolism